One subsystem of Escherichia_27 (cgj-tang/MAMBO_MCMC_run), a genome-scale metabolic model of an organism or community that the file does not name: 18 reactions and 16 genes.
The model file names no subsystems; reactions are grouped by the subsystem or pathway that their identifiers have in BiGG, VMH, KEGG or MetaCyc, so a group may be only a fragment of its pathway.

- UDP-N-acetylglucosamine + HMA -> UDP-3-O-(beta-hydroxymyristoyl)-N-acetylglucosamine + ACP in the cytosol_0. 3 Hydroxytetradecanoly acyl carrier protein UDP N acetyl (EC 2.3.1.129), encoded by kb|g.3210.peg.3593.
- H2O + UDP-3-O-(beta-hydroxymyristoyl)-N-acetylglucosamine <-> Acetate + UDP-3-O-(beta-hydroxymyristoyl)-D-glucosamine in the cytosol_0. UDP-3-O-acetylglucosamine deacetylase (EC 3.5.1.108), encoded by kb|g.3210.peg.3793.
- UDP-3-O-(beta-hydroxymyristoyl)-D-glucosamine + HMA -> H+ + UDP-2,3-bis(3-hydroxytetradecanoyl)glucosamine + ACP in the cytosol_0. UDP-3-O-(3-hydroxymyristoyl)glucosamine acyltransferase (EC 2.3.1.191), encoded by kb|g.3210.peg.3333.
- UDP-2,3-bis(3-hydroxytetradecanoyl)glucosamine + Lipid X <-> UDP + Lipid A disaccharide in the cytosol_0. UDP-2,3-bis(3-hydroxytetradecanoyl)-beta-D-glucosamine:2,3-bis-(3- (EC 2.4.1.182), encoded by kb|g.3210.peg.3846.
- ATP + Lipid A disaccharide <-> ADP + Lipid IV(A) in the cytosol_0. ATP:2,3,2',3'-tetrakis(3-hydroxytetradecanoyl)-D-glucosaminyl-beta- (EC 2.7.1.130), encoded by kb|g.3210.peg.340.
- CMP-KDO + Lipid IV(A) -> CMP + KDO-lipid IV(A) in the cytosol_0. 3-deoxy-D-manno-octulosonic acid transferase (EC 2.4.99.12), encoded by unknown gene.
- CMP-KDO + KDO-lipid IV(A) -> CMP + kdo2-lipid iva in the cytosol_0. 3-deoxy-D-manno-octulosonic acid transferase (EC 2.4.99.13), encoded by unknown gene.
- kdo2-lipid iva + Dodecanoyl-ACP -> Lauroyl-KDO2-lipid IV(A) + ACP in the cytosol_0. Endotoxin Synthesis (lauroyl transferase) (EC 2.3.1.-, 2.3.1.241), encoded by (kb|g.3210.peg.4163) or (kb|g.3210.peg.4202).
- Lauroyl-KDO2-lipid IV(A) + Myristoyl-ACP -> kdo2-lipid a + ACP in the cytosol_0. Endotoxin Synthesis (myristoyl transferase) (EC 2.3.1.-), encoded by kb|g.3210.peg.536.
- H2O + UDP-2,3-bis(3-hydroxytetradecanoyl)glucosamine -> UMP + Lipid X in the cytosol_0. UDP-2,3-bis(3-hydroxytetradecanoyl)glucosamine diphosphatase (EC 3.6.1.54), encoded by unknown gene.
- H2O + Phosphoenolpyruvate + D-Arabinose5-phosphate -> Phosphate + H+ + 3-Deoxy-D-manno-octulosonate8-phosphate in the cytosol_0. 2-Dehydro-3-deoxy-D-octonate-8-phosphate (EC 2.5.1.55, 4.1.2.16), encoded by kb|g.3210.peg.3288.
- H2O + 3-Deoxy-D-manno-octulosonate8-phosphate -> Phosphate + H+ + KDO in the cytosol_0. 3-Deoxy-D-manno-octulosonate-8-phosphate 8-phosphohydrolase (EC 3.1.3.45), encoded by kb|g.3210.peg.1986.
- CTP + KDO -> PPi + CMP-KDO in the cytosol_0. CTP:3-deoxy-D-manno-octulosonate cytidylyltransferase (EC 2.7.7.38), encoded by kb|g.3210.peg.496.
- Sedoheptulose7-phosphate <-> D-Glycero-D-manno-heptose7-phosphate in the cytosol_0. sedoheptulose 7-phosphate isomerase (EC 5.3.1.28), encoded by (kb|g.3210.peg.1381) or (kb|g.3210.peg.506).
- ATP + D-Glycero-D-manno-heptose7-phosphate <-> ADP + D-Glycero-D-manno-heptose1-7-bisphosphate in the cytosol_0. D-glycero-D-manno-heptose 7-phosphate kinase (EC 2.7.1.167), encoded by kb|g.3210.peg.3518.
- H2O + D-Glycero-D-manno-heptose1-7-bisphosphate -> Phosphate + H+ + D-Glycero-D-manno-heptose1-phosphate in the cytosol_0. D-glycero-D-manno-heptose 1,7-bisphosphate phosphatase (EC 3.1.3.82), encoded by kb|g.3210.peg.3055.
- ATP + D-Glycero-D-manno-heptose1-phosphate <-> PPi + ADP-D-glycero-D-manno-heptose in the cytosol_0. D-glycero-D-manno-hepose 1-phosphate adenyltransferase (EC 2.7.7.70), encoded by kb|g.3210.peg.3518.
- ADP-D-glycero-D-manno-heptose <-> ADP-L-glycero-D-manno-heptose in the cytosol_0. ADP-D-glycero-D-manno-heptose 6-epimerase (EC 5.1.3.20), encoded by kb|g.3210.peg.2357.

Subsystem: Lipopolysaccharide biosynthesis